A KEGG organism pathway
Organism: Reichenbachiella carrageenanivorans (Prokaryotes > Bacteria > Bacteroidota > Reichenbachiella)
Derived from the reference map by orthology, which does not show that the pathway is active here.

Reaction sequence 1:
1) L-Glutamate => L-Glutamyl-tRNA(Glu). tRNA(Glu) + L-Glutamate + ATP <=> L-Glutamyl-tRNA(Glu) + Diphosphate + AMP (R05578, EC 6.1.1.17). Catalysed by glutamyl-tRNA synthetase: gltX (N7E81_06490).
2) L-Glutamyl-tRNA(Glu) => (S)-4-Amino-5-oxopentanoate. L-Glutamyl-tRNA(Glu) + NADPH + H+ <=> (S)-4-Amino-5-oxopentanoate + tRNA(Glu) + NADP+ (R04109, EC 1.2.1.70). Catalysed by glutamyl-tRNA reductase: hemA (N7E81_04700).
3) (S)-4-Amino-5-oxopentanoate => 5-Aminolevulinate. 5-Aminolevulinate <=> (S)-4-Amino-5-oxopentanoate (R02272, EC 5.4.3.8). Catalysed by glutamate-1-semialdehyde 2,1-aminomutase: hemL (N7E81_09785).
4) 5-Aminolevulinate => Porphobilinogen. 2 5-Aminolevulinate <=> Porphobilinogen + 2 H2O (R00036, EC 4.2.1.24). Catalysed by porphobilinogen synthase: hemB (N7E81_03920).
5) Porphobilinogen => Hydroxymethylbilane. 4 Porphobilinogen + H2O <=> Hydroxymethylbilane + 4 Ammonia (R00084, EC 2.5.1.61). Catalysed by hydroxymethylbilane synthase: hemC (N7E81_04170).
6) Hydroxymethylbilane => Uroporphyrinogen III. Hydroxymethylbilane <=> Uroporphyrinogen III + H2O (R03165, EC 4.2.1.75). Catalysed by uroporphyrinogen-III synthase: N7E81_03455.
7) Uroporphyrinogen III => Coproporphyrinogen III. Uroporphyrinogen III <=> Coproporphyrinogen III + 4 CO2 (R03197, EC 4.1.1.37). Catalysed by uroporphyrinogen decarboxylase: hemE (N7E81_13325).
8) Coproporphyrinogen III => Protoporphyrinogen IX. Coproporphyrinogen III + Oxygen <=> Protoporphyrinogen IX + 2 CO2 + 2 H2O (R03220, EC 1.3.3.3). Catalysed by coproporphyrinogen III oxidase: hemF (N7E81_09595). Alternatively: Coproporphyrinogen III + 2 S-Adenosyl-L-methionine <=> Protoporphyrinogen IX + 2 CO2 + 2 L-Methionine + 2 5'-Deoxyadenosine (R06895, EC 1.3.98.3). Catalysed by oxygen-independent coproporphyrinogen III oxidase: hemN (N7E81_14115).
9) Protoporphyrinogen IX => Protoporphyrin. Protoporphyrinogen IX + 3 Acceptor <=> Protoporphyrin + 3 Reduced acceptor (R12605, EC 1.3.99.-). Catalysed by protoporphyrinogen IX oxidase: N7E81_15920.
10) Protoporphyrin => Heme. Protoporphyrin + Fe2+ <=> Heme + 2 H+ (R00310, EC 4.98.1.1). Catalysed by protoporphyrin/coproporphyrin ferrochelatase: hemH (N7E81_04290).

Reaction sequence 2:
1) UMP <=> UDP. ATP + UMP <=> ADP + UDP (R00158, EC 2.7.4.22). Catalysed by uridylate kinase: pyrH (N7E81_02605).
2) UDP <=> UTP. ATP + UDP <=> ADP + UTP (R00156, EC 2.7.4.6). Catalysed by nucleoside-diphosphate kinase: N7E81_01365.
3) UTP => CTP. ATP + UTP + Ammonia <=> ADP + Orthophosphate + CTP (R00571, EC 6.3.4.2). Catalysed by CTP synthase: N7E81_14325. Alternatively: ATP + UTP + L-Glutamine + H2O <=> ADP + Orthophosphate + CTP + L-Glutamate (R00573, EC 6.3.4.2). Catalysed by CTP synthase: N7E81_14325.
4) CTP <=> CDP. ATP + CDP <=> ADP + CTP (R00570, EC 2.7.4.6). Catalysed by nucleoside-diphosphate kinase: N7E81_01365.

Reaction sequence 3:
1) L-Aspartate => Iminoaspartate. L-Aspartate + Oxygen <=> Iminoaspartate + Hydrogen peroxide (R00481, EC 1.4.3.16). Catalysed by L-aspartate oxidase: nadB (N7E81_08145).
2) Iminoaspartate => Quinolinate. Quinolinate + 2 H2O + Orthophosphate <=> Iminoaspartate + Glycerone phosphate (R04292, EC 2.5.1.72). Catalysed by quinolinate synthase: nadA (N7E81_08140).
3) Quinolinate => Nicotinate D-ribonucleotide. Nicotinate D-ribonucleotide + Diphosphate + CO2 <=> Quinolinate + 5-Phospho-alpha-D-ribose 1-diphosphate (R03348, EC 2.4.2.19). Catalysed by nicotinate-nucleotide pyrophosphorylase (carboxylating): nadC (N7E81_07430).
4) Nicotinate D-ribonucleotide => Deamino-NAD+. ATP + Nicotinate D-ribonucleotide <=> Diphosphate + Deamino-NAD+ (R03005, EC 2.7.7.18). Catalysed by nicotinate-nucleotide adenylyltransferase: nadD (N7E81_02595).
5) Deamino-NAD+ => NAD+. ATP + Deamino-NAD+ + L-Glutamine + H2O <=> AMP + Diphosphate + NAD+ + L-Glutamate (R00257, EC 6.3.5.1). Catalysed by NAD+ synthase (glutamine-hydrolysing): nadE (N7E81_09830).

Reaction sequence 4:
1) Pantothenate => D-4'-Phosphopantothenate. ATP + Pantothenate <=> ADP + D-4'-Phosphopantothenate (R03018, EC 2.7.1.33). Catalysed by type III pantothenate kinase: N7E81_05260, N7E81_18410.
2) D-4'-Phosphopantothenate => (R)-4'-Phosphopantothenoyl-L-cysteine. CTP + D-4'-Phosphopantothenate + L-Cysteine <=> CMP + Diphosphate + (R)-4'-Phosphopantothenoyl-L-cysteine (R04231, EC 6.3.2.5). Catalysed by phosphopantothenoylcysteine decarboxylase / phosphopantothenate---cysteine ligase: coaBC (N7E81_18000).
3) (R)-4'-Phosphopantothenoyl-L-cysteine => Pantetheine 4'-phosphate. (R)-4'-Phosphopantothenoyl-L-cysteine <=> Pantetheine 4'-phosphate + CO2 (R03269, EC 4.1.1.36). Catalysed by phosphopantothenoylcysteine decarboxylase / phosphopantothenate---cysteine ligase: coaBC.
4) Pantetheine 4'-phosphate => Dephospho-CoA. ATP + Pantetheine 4'-phosphate <=> Diphosphate + Dephospho-CoA (R03035, EC 2.7.7.3). Catalysed by pantetheine-phosphate adenylyltransferase: coaD (N7E81_12105).
5) Dephospho-CoA => CoA. ATP + Dephospho-CoA <=> ADP + CoA (R00130, EC 2.7.1.24). Catalysed by dephospho-CoA kinase: coaE (N7E81_03045).

Reaction sequence 5:
1) Pimeloyl-[acyl-carrier protein] => 8-Amino-7-oxononanoate. Pimeloyl-[acyl-carrier protein] + L-Alanine <=> 8-Amino-7-oxononanoate + Acyl-carrier protein + CO2 (R10124, EC 2.3.1.47). Catalysed by 8-amino-7-oxononanoate synthase: N7E81_08965, N7E81_08970.
2) New starting compound: Pimeloyl-CoA => 8-Amino-7-oxononanoate. Pimeloyl-CoA + L-Alanine <=> 8-Amino-7-oxononanoate + CoA + CO2 (R03210, EC 2.3.1.47). Catalysed by 8-amino-7-oxononanoate synthase: N7E81_08965, N7E81_08970.
3) 8-Amino-7-oxononanoate => 7,8-Diaminononanoate. S-Adenosyl-L-methionine + 8-Amino-7-oxononanoate <=> S-Adenosyl-4-methylthio-2-oxobutanoate + 7,8-Diaminononanoate (R03231, EC 2.6.1.62). Catalysed by adenosylmethionine---8-amino-7-oxononanoate aminotransferase: N7E81_08955.
4) 7,8-Diaminononanoate => Dethiobiotin. ATP + 7,8-Diaminononanoate + CO2 <=> ADP + Orthophosphate + Dethiobiotin (R03182, EC 6.3.3.3). Catalysed by dethiobiotin synthetase: bioD (N7E81_08960).
5) Dethiobiotin => Biotin. Dethiobiotin + Sulfur donor + 2 S-Adenosyl-L-methionine + 2 e- + 2 H+ <=> Biotin + 2 L-Methionine + 2 5'-Deoxyadenosine (R01078, EC 2.8.1.6). Catalysed by biotin synthase: bioB (N7E81_13545).

Reaction sequence 6:
1) IMP => N6-(1,2-Dicarboxyethyl)-AMP. GTP + IMP + L-Aspartate <=> GDP + Orthophosphate + N6-(1,2-Dicarboxyethyl)-AMP (R01135, EC 6.3.4.4). Catalysed by adenylosuccinate synthase: N7E81_09190.
2) N6-(1,2-Dicarboxyethyl)-AMP => AMP. N6-(1,2-Dicarboxyethyl)-AMP <=> Fumarate + AMP (R01083, EC 4.3.2.2). Catalysed by adenylosuccinate lyase: purB (N7E81_05305).
3) AMP => ADP. ATP + AMP <=> 2 ADP (R00127, EC 2.7.4.3). Catalysed by adenylate kinase: N7E81_03990.
4) ADP => ATP. ATP + NDP <=> ADP + Nucleoside triphosphate (R00331, EC 2.7.4.6). Catalysed by nucleoside-diphosphate kinase: N7E81_01365.

Reaction sequence 7:
1) Octanoyl-[acp] => [Lipoyl-carrier protein E2]-N6-octanoyl-L-lysine. Octanoyl-[acp] + Lipoyl-carrier protein E2 <=> [Lipoyl-carrier protein E2]-N6-octanoyl-L-lysine + Acyl-carrier protein (R12427, EC 2.3.1.181). Catalysed by lipoyl(octanoyl) transferase: lipB (N7E81_06195).
2) [Lipoyl-carrier protein E2]-N6-octanoyl-L-lysine => Enzyme N6-(dihydrolipoyl)lysine. [Lipoyl-carrier protein E2]-N6-octanoyl-L-lysine + [Fe-S] cluster scaffold protein carrying a [4Fe-4S]2+ cluster + 2 S-Adenosyl-L-methionine + 2 Reduced [2Fe-2S] ferredoxin + 8 H+ <=> Enzyme N6-(dihydrolipoyl)lysine + [Fe-S] cluster scaffold protein + 2 Hydrogen sulfide + 4 Fe2+ + 2 L-Methionine + 2 5'-Deoxyadenosine + 2 Oxidized [2Fe-2S] ferredoxin (R12423, EC 2.8.1.8). Catalysed by lipoyl synthase: lipA (N7E81_03545).
3) From the substrate of step 1: Octanoyl-[acp] => [Glycine cleavage system H]-N6-octanoyl-L-lysine. Octanoyl-[acp] + Glycine cleavage system H <=> [Glycine cleavage system H]-N6-octanoyl-L-lysine + Acyl-carrier protein (R12428, EC 2.3.1.181). Catalysed by lipoyl(octanoyl) transferase: lipB.
4) [Glycine cleavage system H]-N6-octanoyl-L-lysine => Dihydrolipoylprotein. [Glycine cleavage system H]-N6-octanoyl-L-lysine + [Fe-S] cluster scaffold protein carrying a [4Fe-4S]2+ cluster + 2 S-Adenosyl-L-methionine + 2 Reduced [2Fe-2S] ferredoxin + 8 H+ <=> Dihydrolipoylprotein + [Fe-S] cluster scaffold protein + 2 Hydrogen sulfide + 4 Fe2+ + 2 L-Methionine + 2 5'-Deoxyadenosine + 2 Oxidized [2Fe-2S] ferredoxin (R12424, EC 2.8.1.8). Catalysed by lipoyl synthase: lipA.

Reaction sequence 8 (genes listed for only part of it):
1) Chorismate <=> Isochorismate. Reaction R01717. No gene is listed for this step.
2) Isochorismate => 2-Succinyl-5-enolpyruvyl-6-hydroxy-3-cyclohexene-1-carboxylate. Isochorismate + 2-Oxoglutarate <=> 2-Succinyl-5-enolpyruvyl-6-hydroxy-3-cyclohexene-1-carboxylate + CO2 (R08165, EC 2.2.1.9). Catalysed by 2-succinyl-5-enolpyruvyl-6-hydroxy-3-cyclohexene-1-carboxylate synthase: menD (N7E81_16405).
3) 2-Succinyl-5-enolpyruvyl-6-hydroxy-3-cyclohexene-1-carboxylate => (1R,6R)-6-Hydroxy-2-succinylcyclohexa-2,4-diene-1-carboxylate. Reaction R08166. No gene is listed for this step.
4) (1R,6R)-6-Hydroxy-2-succinylcyclohexa-2,4-diene-1-carboxylate => 2-Succinylbenzoate. 2-Succinylbenzoate + H2O <=> (1R,6R)-6-Hydroxy-2-succinylcyclohexa-2,4-diene-1-carboxylate (R04031, EC 4.2.1.113). Catalysed by o-succinylbenzoate synthase: N7E81_08810.
5) 2-Succinylbenzoate => 2-Succinylbenzoyl-CoA. ATP + 2-Succinylbenzoate + CoA <=> AMP + Diphosphate + 2-Succinylbenzoyl-CoA (R04030, EC 6.2.1.26). Catalysed by o-succinylbenzoate---CoA ligase: N7E81_18405.
6) 2-Succinylbenzoyl-CoA => 1,4-Dihydroxy-2-naphthoyl-CoA. 2-Succinylbenzoyl-CoA <=> 1,4-Dihydroxy-2-naphthoyl-CoA + H2O (R07263, EC 4.1.3.36). Catalysed by naphthoate synthase: menB (N7E81_16410).
7) 1,4-Dihydroxy-2-naphthoyl-CoA => 1,4-Dihydroxy-2-naphthoate. 1,4-Dihydroxy-2-naphthoyl-CoA + H2O <=> 1,4-Dihydroxy-2-naphthoate + CoA (R07262, EC 3.1.2.28). Catalysed by 1,4-dihydroxy-2-naphthoyl-CoA hydrolase: N7E81_16390.
8) 1,4-Dihydroxy-2-naphthoate + all-trans-Polyprenyl diphosphate => Demethylmenaquinol. all-trans-Polyprenyl diphosphate + 1,4-Dihydroxy-2-naphthoate <=> Demethylmenaquinol + Diphosphate + CO2 (R10757, EC 2.5.1.74). Catalysed by 1,4-dihydroxy-2-naphthoate polyprenyltransferase: N7E81_01290.
9) Demethylmenaquinol => Menaquinol. Demethylmenaquinol + S-Adenosyl-L-methionine <=> Menaquinol + S-Adenosyl-L-homocysteine (R09736, EC 2.1.1.163). Catalysed by demethylmenaquinone methyltransferase / 2-methoxy-6-polyprenyl-1,4-benzoquinol methylase: ubiE (N7E81_02790).

Reaction sequence 9 (genes listed for only part of it):
1) Cob(II)yrinate a,c diamide => Adenosyl cobyrinate a,c diamide. 2 ATP + 2 Cob(II)yrinate a,c diamide + [Reduced NADPH---hemoprotein reductase] <=> 2 Triphosphate + 2 Adenosyl cobyrinate a,c diamide + [Oxidized NADPH---hemoprotein reductase] (R12184, EC 2.5.1.17). Catalysed by cob(I)alamin adenosyltransferase: N7E81_11555.
2) Adenosyl cobyrinate a,c diamide => Adenosyl cobyrinate hexaamide. Reaction R05225. No gene is listed for this step.
3) Adenosyl cobyrinate hexaamide => Adenosyl cobinamide. Reaction R07302. No gene is listed for this step.
4) Adenosyl cobinamide => Adenosyl cobinamide phosphate. Adenosyl cobinamide + ATP <=> Adenosyl cobinamide phosphate + ADP (R05221, EC 2.7.1.156). Catalysed by adenosylcobinamide kinase / adenosylcobinamide-phosphate guanylyltransferase: N7E81_12020. Alternatively: Adenosyl cobinamide + GTP <=> Adenosyl cobinamide phosphate + GDP (R06558, EC 2.7.1.156). Catalysed by adenosylcobinamide kinase / adenosylcobinamide-phosphate guanylyltransferase: N7E81_12020.
5) Adenosyl cobinamide phosphate => Adenosine-GDP-cobinamide. Adenosyl cobinamide phosphate + GTP <=> Adenosine-GDP-cobinamide + Diphosphate (R05222, EC 2.7.7.62). Catalysed by adenosylcobinamide kinase / adenosylcobinamide-phosphate guanylyltransferase: N7E81_12020.
6) New starting compound: Dimethylbenzimidazole => N1-(5-Phospho-alpha-D-ribosyl)-5,6-dimethylbenzimidazole. Nicotinate D-ribonucleotide + Dimethylbenzimidazole <=> Nicotinate + N1-(5-Phospho-alpha-D-ribosyl)-5,6-dimethylbenzimidazole + H+ (R04148, EC 2.4.2.21). Catalysed by nicotinate-nucleotide--dimethylbenzimidazole phosphoribosyltransferase: cobT (N7E81_12015).
7) N1-(5-Phospho-alpha-D-ribosyl)-5,6-dimethylbenzimidazole => alpha-Ribazole. N1-(5-Phospho-alpha-D-ribosyl)-5,6-dimethylbenzimidazole + H2O <=> alpha-Ribazole + Orthophosphate (R04594, EC 3.1.3.73). Catalysed by alpha-ribazole phosphatase: cobC (N7E81_12005).
8) Adenosine-GDP-cobinamide + alpha-Ribazole => Cobamide coenzyme. Cobamide coenzyme + GMP <=> Adenosine-GDP-cobinamide + alpha-Ribazole (R05223, EC 2.7.8.26). Catalysed by adenosylcobinamide-GDP ribazoletransferase: N7E81_12010.

Reaction sequence 10 (genes listed for only part of it):
1) L-Glutamyl-tRNA(Glu) => (S)-4-Amino-5-oxopentanoate. Reaction R04109 (hemA), as in step 2 of reaction sequence 1.
2) (S)-4-Amino-5-oxopentanoate => 5-Aminolevulinate. Reaction R02272 (hemL), as in step 3 of reaction sequence 1.
3) 5-Aminolevulinate => Porphobilinogen. Reaction R00036 (hemB), as in step 4 of reaction sequence 1.
4) Porphobilinogen => Hydroxymethylbilane. Reaction R00084 (hemC), as in step 5 of reaction sequence 1.
5) Hydroxymethylbilane => Uroporphyrinogen III. Reaction R03165 (N7E81_03455), as in step 6 of reaction sequence 1.
6) Uroporphyrinogen III => Precorrin 2. 2 S-Adenosyl-L-methionine + Uroporphyrinogen III <=> 2 S-Adenosyl-L-homocysteine + Precorrin 2 (R03194, EC 2.1.1.107). Catalysed by uroporphyrin-III C-methyltransferase: cobA (N7E81_04515).
7) Precorrin 2 => Sirohydrochlorin. Precorrin 2 + NAD+ <=> Sirohydrochlorin + NADH + H+ (R03947, EC 1.3.1.76). Catalysed by precorrin-2 dehydrogenase: N7E81_04520.
8) Sirohydrochlorin => Siroheme. Reaction R02864. No gene is listed for this step.

Reaction sequence 11 (genes listed for only part of it):
1) Sulfur-carrier protein => Adenylyl-[sulfur-carrier protein]. Reaction R07459. No gene is listed for this step.
2) Adenylyl-[sulfur-carrier protein] => Thiocarboxy-[sulfur-carrier protein]. Reaction R07461. No gene is listed for this step.
3) New starting compound: L-Tyrosine => Iminoglycine. L-Tyrosine + S-Adenosyl-L-methionine + Reduced acceptor <=> Iminoglycine + 4-Cresol + 5'-Deoxyadenosine + L-Methionine + Acceptor (R10246, EC 4.1.99.19). Catalysed by 2-iminoacetate synthase: thiH (N7E81_13645).
4) 1-Deoxy-D-xylulose 5-phosphate + Iminoglycine + Thiocarboxy-[sulfur-carrier protein] => 2-[(2R,5Z)-2-Carboxy-4-methylthiazol-5(2H)-ylidene]ethyl phosphate. 1-Deoxy-D-xylulose 5-phosphate + Iminoglycine + Thiocarboxy-[sulfur-carrier protein] <=> 2-[(2R,5Z)-2-Carboxy-4-methylthiazol-5(2H)-ylidene]ethyl phosphate + Sulfur-carrier protein + 2 H2O (R10247, EC 2.8.1.10). Catalysed by thiazole synthase: N7E81_13650.
5) 2-[(2R,5Z)-2-Carboxy-4-methylthiazol-5(2H)-ylidene]ethyl phosphate => 2-(2-Carboxy-4-methylthiazol-5-yl)ethyl phosphate. Reaction R09977. No gene is listed for this step.
6) New starting compound: Aminoimidazole ribotide => 4-Amino-2-methyl-5-(phosphooxymethyl)pyrimidine. Aminoimidazole ribotide + S-Adenosyl-L-methionine <=> 4-Amino-2-methyl-5-(phosphooxymethyl)pyrimidine + 5'-Deoxyadenosine + L-Methionine + Formate + CO (R03472, EC 4.1.99.17). Catalysed by phosphomethylpyrimidine synthase: thiC (N7E81_13670).
7) 4-Amino-2-methyl-5-(phosphooxymethyl)pyrimidine => 4-Amino-5-hydroxymethyl-2-methylpyrimidine diphosphate. ATP + 4-Amino-2-methyl-5-(phosphooxymethyl)pyrimidine <=> ADP + 4-Amino-5-hydroxymethyl-2-methylpyrimidine diphosphate (R04509, EC 2.7.4.7). Catalysed by hydroxymethylpyrimidine/phosphomethylpyrimidine kinase: N7E81_13660.
8) 4-Amino-5-hydroxymethyl-2-methylpyrimidine diphosphate + 2-(2-Carboxy-4-methylthiazol-5-yl)ethyl phosphate => Thiamin monophosphate. 4-Amino-5-hydroxymethyl-2-methylpyrimidine diphosphate + 2-(2-Carboxy-4-methylthiazol-5-yl)ethyl phosphate <=> Thiamin monophosphate + Diphosphate + CO2 (R10712, EC 2.5.1.3). Catalysed by thiamine-phosphate pyrophosphorylase: N7E81_13655, N7E81_13665.
9) Thiamin monophosphate => Thiamin diphosphate. ATP + Thiamin monophosphate <=> ADP + Thiamin diphosphate (R00617, EC 2.7.4.16). Catalysed by thiamine-monophosphate kinase: thiL (N7E81_11765).

Reaction sequence 12:
1) L-Glutamine => Carbamoyl phosphate. 2 ATP + L-Glutamine + HCO3- + H2O <=> 2 ADP + Orthophosphate + L-Glutamate + Carbamoyl phosphate (R00575, EC 6.3.5.5). Catalysed by carbamoyl-phosphate synthase small subunit: carA (N7E81_08740).
2) Carbamoyl phosphate => N-Carbamoyl-L-aspartate. Carbamoyl phosphate + L-Aspartate <=> Orthophosphate + N-Carbamoyl-L-aspartate (R01397, EC 2.1.3.2). Catalysed by aspartate carbamoyltransferase catalytic subunit: N7E81_11975, N7E81_14755.
3) N-Carbamoyl-L-aspartate => (S)-Dihydroorotate. (S)-Dihydroorotate + H2O <=> N-Carbamoyl-L-aspartate (R01993, EC 3.5.2.3). Catalysed by dihydroorotase: N7E81_00690, N7E81_00805, N7E81_01960.
4) (S)-Dihydroorotate => Orotate. (S)-Dihydroorotate + Quinone <=> Orotate + Hydroquinone (R01868, EC 1.3.5.2). Catalysed by dihydroorotate dehydrogenase: N7E81_01140.
5) Orotate + 5-Phospho-alpha-D-ribose 1-diphosphate => Orotidine 5'-phosphate. Orotidine 5'-phosphate + Diphosphate <=> Orotate + 5-Phospho-alpha-D-ribose 1-diphosphate (R01870, EC 2.4.2.10). Catalysed by orotate phosphoribosyltransferase: pyrE (N7E81_12115).
6) Orotidine 5'-phosphate => UMP. Orotidine 5'-phosphate <=> UMP + CO2 (R00965, EC 4.1.1.23). Catalysed by orotidine-5'-phosphate decarboxylase: pyrF (N7E81_07060).

Reaction sequence 13 (genes listed for only part of it):
1) Malonyl-[acyl-carrier protein] => Malonyl-[acp] methyl ester. Reaction R09543. No gene is listed for this step.
2) Malonyl-[acp] methyl ester => 3-Ketoglutaryl-[acp] methyl ester. Malonyl-[acp] methyl ester + Malonyl-[acyl-carrier protein] <=> 3-Ketoglutaryl-[acp] methyl ester + CO2 + Acyl-carrier protein (R10115, EC 2.3.1.179). Catalysed by 3-oxoacyl-[acyl-carrier-protein] synthase II: fabF (N7E81_04930), fabF (N7E81_09840).
3) 3-Ketoglutaryl-[acp] methyl ester => 3-Hydroxyglutaryl-[acp] methyl ester. 3-Ketoglutaryl-[acp] methyl ester + NADPH + H+ <=> 3-Hydroxyglutaryl-[acp] methyl ester + NADP+ (R10116, EC 1.1.1.100). Catalysed by 3-oxoacyl-[acyl-carrier protein] reductase: N7E81_01040, N7E81_01325, fabG (N7E81_09080), fabG (N7E81_10270).
4) 3-Hydroxyglutaryl-[acp] methyl ester => Enoylglutaryl-[acp] methyl ester. Reaction R10117. No gene is listed for this step.
5) Enoylglutaryl-[acp] methyl ester => Glutaryl-[acp] methyl ester. Enoylglutaryl-[acp] methyl ester + NADPH + H+ <=> Glutaryl-[acp] methyl ester + NADP+ (R10118, EC 1.3.1.10). Catalysed by enoyl-[acyl-carrier protein] reductase I: N7E81_17985.
6) Glutaryl-[acp] methyl ester => 3-Ketopimeloyl-[acp] methyl ester. Glutaryl-[acp] methyl ester + Malonyl-[acyl-carrier protein] <=> 3-Ketopimeloyl-[acp] methyl ester + CO2 + Acyl-carrier protein (R10119, EC 2.3.1.179). Catalysed by 3-oxoacyl-[acyl-carrier-protein] synthase II: fabF.
7) 3-Ketopimeloyl-[acp] methyl ester => 3-Hydroxypimeloyl-[acp] methyl ester. 3-Ketopimeloyl-[acp] methyl ester + NADPH + H+ <=> 3-Hydroxypimeloyl-[acp] methyl ester + NADP+ (R10120, EC 1.1.1.100). Catalysed by 3-oxoacyl-[acyl-carrier protein] reductase: N7E81_01040, N7E81_01325, fabG.
8) 3-Hydroxypimeloyl-[acp] methyl ester => Enoylpimeloyl-[acp] methyl ester. Reaction R10121. No gene is listed for this step.
9) Enoylpimeloyl-[acp] methyl ester => Pimeloyl-[acyl-carrier protein] methyl ester. Enoylpimeloyl-[acp] methyl ester + NADPH + H+ <=> Pimeloyl-[acyl-carrier protein] methyl ester + NADP+ (R10122, EC 1.3.1.10). Catalysed by enoyl-[acyl-carrier protein] reductase I: N7E81_17985.
10) Pimeloyl-[acyl-carrier protein] methyl ester => Pimeloyl-[acyl-carrier protein]. Reaction R09725. No gene is listed for this step.

Reaction sequence 14 (genes listed for only part of it):
1) L-Tryptophan => L-Formylkynurenine. L-Tryptophan + Oxygen <=> L-Formylkynurenine (R00678, EC 1.13.11.11). Catalysed by tryptophan 2,3-dioxygenase: N7E81_00500.
2) L-Formylkynurenine => L-Kynurenine. Reaction R01959. No gene is listed for this step.
3) L-Kynurenine => 3-Hydroxy-L-kynurenine. L-Kynurenine + Oxygen + NADPH + H+ <=> 3-Hydroxy-L-kynurenine + NADP+ + H2O (R01960, EC 1.14.13.9). Catalysed by kynurenine 3-monooxygenase: N7E81_15975.
4) 3-Hydroxy-L-kynurenine => 3-Hydroxyanthranilate. Reaction R02668. No gene is listed for this step.
5) 3-Hydroxyanthranilate => 2-Amino-3-carboxymuconate semialdehyde. 3-Hydroxyanthranilate + Oxygen <=> 2-Amino-3-carboxymuconate semialdehyde (R02665, EC 1.13.11.6). Catalysed by 3-hydroxyanthranilate 3,4-dioxygenase: N7E81_06995.
6) 2-Amino-3-carboxymuconate semialdehyde => Quinolinate. Quinolinate + H2O <=> 2-Amino-3-carboxymuconate semialdehyde (R04293). Non-enzymatic.
7) Quinolinate => Nicotinate D-ribonucleotide. Reaction R03348 (nadC), as in step 3 of reaction sequence 3.
8) Nicotinate D-ribonucleotide => Deamino-NAD+. Reaction R03005 (nadD), as in step 4 of reaction sequence 3.
9) Deamino-NAD+ => NAD+. Reaction R00257 (nadE), as in step 5 of reaction sequence 3.

Reaction sequence 15 (genes listed for only part of it):
1) L-Valine <=> 3-Methyl-2-oxobutanoic acid. L-Valine + 2-Oxoglutarate <=> 3-Methyl-2-oxobutanoic acid + L-Glutamate (R01214, EC 2.6.1.42). Catalysed by branched-chain amino acid aminotransferase: N7E81_11560, N7E81_17935.
2) 3-Methyl-2-oxobutanoic acid => 2-Dehydropantoate. 5,10-Methylenetetrahydrofolate + 3-Methyl-2-oxobutanoic acid + H2O <=> Tetrahydrofolate + 2-Dehydropantoate (R01226, EC 2.1.2.11). Catalysed by 3-methyl-2-oxobutanoate hydroxymethyltransferase: panB (N7E81_08455).
3) 2-Dehydropantoate => (R)-Pantoate. Reaction R02472. No gene is listed for this step.
4) New starting compound: L-Aspartate => beta-Alanine. L-Aspartate <=> beta-Alanine + CO2 (R00489, EC 4.1.1.11). Catalysed by aspartate 1-decarboxylase: N7E81_06400.
5) (R)-Pantoate + beta-Alanine => Pantothenate. ATP + (R)-Pantoate + beta-Alanine <=> AMP + Diphosphate + Pantothenate (R02473, EC 6.3.2.1). Catalysed by pantoate--beta-alanine ligase: panC (N7E81_06515).

Reaction sequence 16 (genes listed for only part of it):
1) GTP => (8S)-3',8-Cyclo-7,8-dihydroguanosine 5'-triphosphate. GTP + S-Adenosyl-L-methionine + Reduced acceptor <=> (8S)-3',8-Cyclo-7,8-dihydroguanosine 5'-triphosphate + 5'-Deoxyadenosine + L-Methionine + Acceptor (R09394, EC 4.1.99.22). Catalysed by GTP 3',8-cyclase: moaA (N7E81_11445).
2) (8S)-3',8-Cyclo-7,8-dihydroguanosine 5'-triphosphate => Precursor Z. (8S)-3',8-Cyclo-7,8-dihydroguanosine 5'-triphosphate + H2O <=> Precursor Z + Diphosphate (R11372, EC 4.6.1.17). Catalysed by cyclic pyranopterin monophosphate synthase: moaC (N7E81_11505).
3) Precursor Z => Molybdopterin. Precursor Z + 2 Thiocarboxy-[sulfur-carrier protein] <=> Molybdopterin + 2 Sulfur-carrier protein (R09395, EC 2.8.1.12). Catalysed by molybdopterin synthase catalytic subunit: N7E81_11495.
4) Molybdopterin => Adenylated molybdopterin. Reaction R09726. No gene is listed for this step.
5) Adenylated molybdopterin => Molybdoenzyme molybdenum cofactor. Adenylated molybdopterin + Molybdate <=> Molybdoenzyme molybdenum cofactor + AMP + H2O (R09735, EC 2.10.1.1). Catalysed by molybdopterin molybdotransferase: N7E81_11510.

Reaction sequence 17 (genes listed for only part of it):
1) Tetrahydrofolate => 5,10-Methylenetetrahydrofolate. 5,10-Methylenetetrahydrofolate + Glycine + H2O <=> Tetrahydrofolate + L-Serine (R00945, EC 2.1.2.1). Catalysed by glycine hydroxymethyltransferase: N7E81_06755.
2) 5,10-Methylenetetrahydrofolate <=> 5,10-Methenyltetrahydrofolate. 5,10-Methylenetetrahydrofolate + NADP+ <=> 5,10-Methenyltetrahydrofolate + NADPH (R01220, EC 1.5.1.5). Catalysed by methylenetetrahydrofolate dehydrogenase (NADP+) / methenyltetrahydrofolate cyclohydrolase: N7E81_08855.
3) 5,10-Methenyltetrahydrofolate <=> 10-Formyltetrahydrofolate. 5,10-Methenyltetrahydrofolate + H2O <=> 10-Formyltetrahydrofolate + H+ (R01655, EC 3.5.4.9). Catalysed by methylenetetrahydrofolate dehydrogenase (NADP+) / methenyltetrahydrofolate cyclohydrolase: N7E81_08855.
4) 10-Formyltetrahydrofolate => Tetrahydrofolate. Reaction R00943. No gene is listed for this step.

Further reactions:
  2,5-Diamino-6-(5-phospho-D-ribosylamino)pyrimidin-4(3H)-one => 5-Amino-6-(5'-phosphoribosylamino)uracil. 2,5-Diamino-6-(5-phospho-D-ribosylamino)pyrimidin-4(3H)-one + H2O <=> 5-Amino-6-(5'-phosphoribosylamino)uracil + Ammonia (R03459, EC 3.5.4.26). Catalysed by diaminohydroxyphosphoribosylaminopyrimidine deaminase / 5-amino-6-(5-phosphoribosylamino)uracil reductase: ribD (N7E81_06655).
  5-Amino-6-(5'-phosphoribosylamino)uracil => 5-Amino-6-(5'-phospho-D-ribitylamino)uracil. 5-Amino-6-(5'-phospho-D-ribitylamino)uracil + NADP+ <=> 5-Amino-6-(5'-phosphoribosylamino)uracil + NADPH + H+ (R03458, EC 1.1.1.193). Catalysed by diaminohydroxyphosphoribosylaminopyrimidine deaminase / 5-amino-6-(5-phosphoribosylamino)uracil reductase: ribD.
  5-Amino-6-(1-D-ribitylamino)uracil + L-3,4-Dihydroxybutan-2-one 4-phosphate => 6,7-Dimethyl-8-(D-ribityl)lumazine. 5-Amino-6-(1-D-ribitylamino)uracil + L-3,4-Dihydroxybutan-2-one 4-phosphate <=> 6,7-Dimethyl-8-(D-ribityl)lumazine + 2 H2O + Orthophosphate (R04457, EC 2.5.1.78). Catalysed by 6,7-dimethyl-8-ribityllumazine synthase: ribH (N7E81_05250).
  6,7-Dimethyl-8-(D-ribityl)lumazine => Riboflavin. 2 6,7-Dimethyl-8-(D-ribityl)lumazine <=> Riboflavin + 5-Amino-6-(1-D-ribitylamino)uracil (R00066, EC 2.5.1.9). Catalysed by riboflavin synthase: N7E81_18340.
  Riboflavin => FMN. ATP + Riboflavin <=> ADP + FMN (R00549, EC 2.7.1.26). Catalysed by riboflavin kinase / FMN adenylyltransferase: N7E81_03095.
  FMN => FAD. ATP + FMN <=> Diphosphate + FAD (R00161, EC 2.7.7.2). Catalysed by riboflavin kinase / FMN adenylyltransferase: N7E81_03095.
  2-Methoxy-6-all-trans-polyprenyl-1,4-benzoquinol => 5-Methoxy-2-methyl-3-(all-trans-polyprenyl)benzene-1,4-diol. S-Adenosyl-L-methionine + 2-Methoxy-6-all-trans-polyprenyl-1,4-benzoquinol <=> S-Adenosyl-L-homocysteine + 5-Methoxy-2-methyl-3-(all-trans-polyprenyl)benzene-1,4-diol (R09737, EC 2.1.1.201). Catalysed by demethylmenaquinone methyltransferase / 2-methoxy-6-polyprenyl-1,4-benzoquinol methylase: ubiE.
  Coproporphyrin III => Fe-coproporphyrin III. Fe-coproporphyrin III + 2 H+ <=> Coproporphyrin III + Fe2+ (R11329, EC 4.99.1.9). Catalysed by protoporphyrin/coproporphyrin ferrochelatase: hemH.
  D-Fructose 6-phosphate => D-Mannose 6-phosphate. D-Mannose 6-phosphate <=> D-Fructose 6-phosphate (R00772, EC 5.3.1.8). Catalysed by mannose-6-phosphate isomerase: manA (N7E81_18560).
  7,8-Dihydroneopterin => 6-(Hydroxymethyl)-7,8-dihydropterin. 7,8-Dihydroneopterin <=> Glycolaldehyde + 6-(Hydroxymethyl)-7,8-dihydropterin (R03504, EC 4.1.2.25). Catalysed by 7,8-dihydroneopterin aldolase/epimerase/oxygenase: folB (N7E81_09685).
  6-(Hydroxymethyl)-7,8-dihydropterin => Dihydropteroate. 6-(Hydroxymethyl)-7,8-dihydropterin + 4-Aminobenzoate <=> Dihydropteroate + H2O (R03066, EC 2.5.1.15). Catalysed by dihydropteroate synthase: folP (N7E81_07510).
  6-Hydroxymethyl-7,8-dihydropterin diphosphate => Dihydropteroate. 6-Hydroxymethyl-7,8-dihydropterin diphosphate + 4-Aminobenzoate <=> Diphosphate + Dihydropteroate (R03067, EC 2.5.1.15). Catalysed by dihydropteroate synthase: folP.
  Dihydropteroate => Dihydrofolate. ATP + Dihydropteroate + L-Glutamate <=> ADP + Orthophosphate + Dihydrofolate (R02237, EC 6.3.2.12, 6.3.2.17). Catalysed by dihydrofolate synthase / folylpolyglutamate synthase: N7E81_18200.
  Dihydrofolate <=> Tetrahydrofolate. Tetrahydrofolate + NAD+ <=> Dihydrofolate + NADH + H+ (R00936, EC 1.5.1.3). Catalysed by dihydrofolate reductase: N7E81_11855.
  Dihydrofolate <=> Tetrahydrofolate. Tetrahydrofolate + NADP+ <=> Dihydrofolate + NADPH + H+ (R00939, EC 1.5.1.3). Catalysed by dihydrofolate reductase: N7E81_11855.
  UDP-glucose => UDP-glucuronate. UDP-glucose + H2O + 2 NAD+ <=> UDP-glucuronate + 2 NADH + 2 H+ (R00286, EC 1.1.1.22). Catalysed by UDPglucose 6-dehydrogenase: N7E81_06785.
  beta-D-Glucuronoside => D-Glucuronate. H2O + beta-D-Glucuronoside <=> D-Glucuronate + Alcohol (R01478, EC 3.2.1.31). Catalysed by beta-glucuronidase: N7E81_09985.
  D-Glucuronate => L-Gulonate. L-Gulonate + NADP+ <=> D-Glucuronate + NADPH + H+ (R01481, EC 1.1.1.2). Catalysed by alcohol dehydrogenase (NADP+): N7E81_00450.
  3-Amino-2-oxopropyl phosphate => Pyridoxine phosphate. 3-Amino-2-oxopropyl phosphate + 1-Deoxy-D-xylulose 5-phosphate <=> Pyridoxine phosphate + Orthophosphate + 2 H2O (R05838, EC 2.6.99.2). Catalysed by pyridoxine 5-phosphate synthase: N7E81_03635.
  Pyridoxine phosphate => Pyridoxal phosphate. Pyridoxine phosphate + Oxygen <=> Hydrogen peroxide + Pyridoxal phosphate (R00278, EC 1.4.3.5). Catalysed by pyridoxamine 5'-phosphate oxidase: pdxH (N7E81_12595).
  Phosphoenolpyruvate => (2R)-O-Phospho-3-sulfolactate. (2R)-O-Phospho-3-sulfolactate <=> Sulfite + Phosphoenolpyruvate (R07476, EC 4.4.1.19). Catalysed by phosphosulfolactate synthase: N7E81_12300.
  (2R)-O-Phospho-3-sulfolactate => (2R)-3-Sulfolactate. (2R)-O-Phospho-3-sulfolactate + H2O <=> (2R)-3-Sulfolactate + Orthophosphate (R05789, EC 3.1.3.71). Catalysed by 2-phosphosulfolactate phosphatase: N7E81_07355.
  3-Aminopropanal => beta-Alanine. 3-Aminopropanal + NAD+ + H2O <=> beta-Alanine + NADH + H+ (R00904, EC 1.2.1.3). Catalysed by aldehyde dehydrogenase (NAD+): N7E81_07535.
  8-Amino-7-(carboxyamino)nonanoate => Dethiobiotin. 8-Amino-7-(carboxyamino)nonanoate + ATP <=> Dethiobiotin + ADP + Orthophosphate (R12934, EC 6.3.3.3). Catalysed by dethiobiotin synthetase: bioD.
  Chorismate => 4-Amino-4-deoxychorismate. Chorismate + L-Glutamine <=> 4-Amino-4-deoxychorismate + L-Glutamate (R01716, EC 2.6.1.85). Catalysed by para-aminobenzoate synthetase component I: N7E81_16830.
  4-Amino-4-deoxychorismate => 4-Aminobenzoate. 4-Amino-4-deoxychorismate <=> 4-Aminobenzoate + Pyruvate (R05553, EC 4.1.3.38). Catalysed by 4-amino-4-deoxychorismate lyase: N7E81_16825.
  Heme => Heme O. Heme + H2O + trans,trans-Farnesyl diphosphate <=> Heme O + Diphosphate (R07411, EC 2.5.1.141). Catalysed by heme o synthase: cyoE (N7E81_02250).
  Heme O => Heme A. Heme O + H2O + 2 Acceptor <=> Heme A + 2 Reduced acceptor (R07412, EC 1.17.99.9). Catalysed by heme a synthase: N7E81_02255.
  GTP => 7,8-Dihydroneopterin 3'-triphosphate. GTP + H2O <=> 7,8-Dihydroneopterin 3'-triphosphate + Formate (R00424, EC 3.5.4.16). Catalysed by GTP cyclohydrolase IA: folE (N7E81_05190).
  7,8-Dihydroneopterin 3'-triphosphate => 6-Pyruvoyltetrahydropterin. 7,8-Dihydroneopterin 3'-triphosphate <=> 6-Pyruvoyltetrahydropterin + Triphosphate (R04286, EC 4.2.3.12). Catalysed by 6-pyruvoyltetrahydropterin/6-carboxytetrahydropterin synthase: N7E81_05195, queD (N7E81_17280).
  4-Methyl-5-(2-phosphooxyethyl)thiazole + 4-Amino-5-hydroxymethyl-2-methylpyrimidine diphosphate => Thiamin monophosphate. 4-Amino-5-hydroxymethyl-2-methylpyrimidine diphosphate + 4-Methyl-5-(2-phosphooxyethyl)thiazole <=> Diphosphate + Thiamin monophosphate (R03223, EC 2.5.1.3). Catalysed by thiamine-phosphate pyrophosphorylase: N7E81_13655, N7E81_13665.
  NAD+ => NADP+. ATP + NAD+ <=> ADP + NADP+ (R00104, EC 2.7.1.23). Catalysed by NAD+ kinase: N7E81_03660.
  Dihydrofolate <=> Folate. Dihydrofolate + NAD+ <=> Folate + NADH + H+ (R02235, EC 1.5.1.3). Catalysed by dihydrofolate reductase: N7E81_11855.
  Folate => Tetrahydrofolate. Tetrahydrofolate + 2 NAD+ <=> Folate + 2 NADH + 2 H+ (R00937, EC 1.5.1.3). Catalysed by dihydrofolate reductase: N7E81_11855.
  Tetrahydrofolate <=> THF-L-glutamate. ATP + Tetrahydrofolate + L-Glutamate <=> ADP + Orthophosphate + THF-L-glutamate (R00942, EC 6.3.2.17). Catalysed by dihydrofolate synthase / folylpolyglutamate synthase: N7E81_18200.
  Folate => Tetrahydrofolate. Tetrahydrofolate + 2 NADP+ <=> Folate + 2 NADPH + 2 H+ (R00940, EC 1.5.1.3). Catalysed by dihydrofolate reductase: N7E81_11855.
  Dihydrofolate <=> Folate. Dihydrofolate + NADP+ <=> Folate + NADPH + H+ (R02236, EC 1.5.1.3). Catalysed by dihydrofolate reductase: N7E81_11855.
  4-Amino-5-hydroxymethyl-2-methylpyrimidine => 4-Amino-2-methyl-5-(phosphooxymethyl)pyrimidine. ATP + 4-Amino-5-hydroxymethyl-2-methylpyrimidine <=> ADP + 4-Amino-2-methyl-5-(phosphooxymethyl)pyrimidine (R03471, EC 2.7.1.49). Catalysed by hydroxymethylpyrimidine/phosphomethylpyrimidine kinase: N7E81_13660.
  Enzyme N6-(dihydrolipoyl)lysine <=> Enzyme N6-(lipoyl)lysine. Enzyme N6-(dihydrolipoyl)lysine + NAD+ <=> Enzyme N6-(lipoyl)lysine + NADH + H+ (R07618, EC 1.8.1.4). Catalysed by dihydrolipoyl dehydrogenase: lpdA (N7E81_06610), N7E81_09750, lpdA (N7E81_11255).
  L-Methionine => S-Adenosyl-L-methionine. Orthophosphate + Diphosphate + S-Adenosyl-L-methionine <=> ATP + L-Methionine + H2O (R00177, EC 2.5.1.6). Catalysed by S-adenosylmethionine synthetase: metK (N7E81_03620).
  Cob(I)alamin => Cobamide coenzyme. ATP + Cob(I)alamin <=> Triphosphate + Cobamide coenzyme (R01492, EC 2.5.1.17). Catalysed by cob(I)alamin adenosyltransferase: N7E81_11555.
  3-(4-Hydroxyphenyl)pyruvate => Homogentisate. 3-(4-Hydroxyphenyl)pyruvate + Oxygen <=> Homogentisate + CO2 (R02521, EC 1.13.11.27). Catalysed by 4-hydroxyphenylpyruvate dioxygenase: hppD (N7E81_12990).
  L-Cysteine => [Enzyme]-S-sulfanylcysteine. [Enzyme]-cysteine + L-Cysteine <=> [Enzyme]-S-sulfanylcysteine + L-Alanine (R07460, EC 2.8.1.7). Catalysed by cysteine desulfurase: N7E81_04295.
  7,8-Dihydrobiopterin => Tetrahydrobiopterin. Tetrahydrobiopterin + NADP+ <=> 7,8-Dihydrobiopterin + NADPH + H+ (R11765, EC 1.5.1.3). Catalysed by dihydrofolate reductase: N7E81_11855.
  THF-polyglutamate <=> THF-polyglutamate. ATP + THF-polyglutamate(n) + L-Glutamate <=> ADP + Orthophosphate + THF-polyglutamate(n+1) (R04241, EC 6.3.2.17). Catalysed by dihydrofolate synthase / folylpolyglutamate synthase: N7E81_18200.

Other genes on the map:
  folK (N7E81_13340): 2-amino-4-hydroxy-6-hydroxymethyldihydropteridine diphosphokinase [K00950; EC 2.7.6.3]

This pathway is Biosynthesis of cofactors - Reichenbachiella carrageenanivorans.
KEGG pathway rcg01240
Class: Pathway map

Modules complete in this genome:
  Adenine ribonucleotide biosynthesis, IMP => ADP,ATP (M00049)
  Pyrimidine ribonucleotide biosynthesis, UMP => UDP/UTP,CDP/CTP (M00052)
  NAD biosynthesis, aspartate => quinolinate => NAD (M00115)
  Coenzyme A biosynthesis, pantothenate => CoA (M00120)
  Heme biosynthesis, plants and bacteria, glutamate => heme (M00121)
  Biotin biosynthesis, pimeloyl-ACP/CoA => biotin (M00123)
  Lipoic acid biosynthesis, plants and bacteria, octanoyl-ACP => dihydrolipoyl-E2/H (M00881)
